Urea cycle in Erysipelotrichaceae nov ERR1022368
Subsystem of AGORA2 Erysipelotrichaceae nov ERR1022368, a genome-scale metabolic model of Erysipelotrichaceae nov ERR1022368, version 2.01. It holds 6 reactions and 6 genes.

reaction | equation | compartment | EC | gene rule | PMID
N-acetylglutamate synthase | Acetyl-CoA + L-glutamate => N-acetyl-L-glutamate(2-) + CoA + H+ | cytosol | 2.3.1.1 | ERR1022368.contigs.RAST.CDS.1481 or ERR1022368.contigs.RAST.CDS.2578 | -
Acetylornithine deacetylase, reversible | N(2)-acetyl-L-ornithine + H2O <=> Acetate + Ornithine | cytosol | 3.5.1.14, 3.5.1.16 | ERR1022368.contigs.RAST.CDS.694 | -
ornithine carbamoyltransferase | Carbamoyl phosphate + Ornithine <=> L-citrulline + H+ + phosphate | cytosol | 2.1.3.3 | ERR1022368.contigs.RAST.CDS.2584 | -
N-acetyl-g-glutamyl-phosphate reductase | 2-acetamido-5-oxopentanoate + NADP+ + phosphate <=> N-acetyl-L-gamma-glutamyl phosphate(3-) + H+ + NADPH | cytosol | 1.2.1.38 | ERR1022368.contigs.RAST.CDS.2579 | -
Arginase | L-arginine + H2O => Ornithine + Urea | cytosol | 3.5.3.1 | ERR1022368.contigs.RAST.CDS.2147 | -
L-Glutamate 5-Semialdehyde Dehydratase (Spontaneous) | L-Glutamate 5-semialdehyde => 1-Pyrroline-5-carboxylate + H2O + H+ | cytosol | - | - | -